Transport in an organism or community that the file does not name (part 4 of 4)
Subsystem of finalNodulatedPlantAPR21 (diCenzo-Lab/011_2023_Soybean_FBA), a genome-scale metabolic model of an organism or community that the file does not name. It holds 674 reactions and 10 genes.
The model file names no subsystems; reactions are grouped by the subsystem or pathway that their identifiers have in BiGG, VMH, KEGG or MetaCyc, so a group may be only a fragment of its pathway.

512. Leave R METHYLENE-THF pc
   0.25 Leave_ATP [cytosol] + Leave_METHYLENE-THF [compartment p] => 0.25 Leave_ADP [cytosol] + Leave_METHYLENE-THF [cytosol] + 0.25 Leave_PROTON [cytosol] + 0.25 Leave_Pi [cytosol]

513. Leave R MET cp
   0.25 Leave_ATP [cytosol] + Leave_MET [cytosol] => 0.25 Leave_ADP [cytosol] + Leave_MET [compartment p] + 0.25 Leave_PROTON [cytosol] + 0.25 Leave_Pi [cytosol]

514. Leave R MET pc
   0.25 Leave_ATP [cytosol] + Leave_MET [compartment p] => 0.25 Leave_ADP [cytosol] + Leave_MET [cytosol] + 0.25 Leave_PROTON [cytosol] + 0.25 Leave_Pi [cytosol]

515. Leave R MG+2 cp
   0.25 Leave_ATP [cytosol] + Leave_MG+2 [cytosol] => 0.25 Leave_ADP [cytosol] + Leave_Mg+2 [compartment p] + 0.25 Leave_PROTON [cytosol] + 0.25 Leave_Pi [cytosol]

516. Leave R MG+2 pc
   0.25 Leave_ATP [cytosol] + Leave_Mg+2 [compartment p] => 0.25 Leave_ADP [cytosol] + Leave_MG+2 [cytosol] + 0.25 Leave_PROTON [cytosol] + 0.25 Leave_Pi [cytosol]

517. Leave R OROTATE cp
   0.25 Leave_ATP [cytosol] + Leave_OROTATE [cytosol] => 0.25 Leave_ADP [cytosol] + Leave_OROTATE [compartment p] + 0.25 Leave_PROTON [cytosol] + 0.25 Leave_Pi [cytosol]

518. Leave R OROTATE pc
   0.25 Leave_ATP [cytosol] + Leave_OROTATE [compartment p] => 0.25 Leave_ADP [cytosol] + Leave_OROTATE [cytosol] + 0.25 Leave_PROTON [cytosol] + 0.25 Leave_Pi [cytosol]

519. Leave R Oleate cp
   0.25 Leave_ATP [cytosol] + Leave_OLEATE-CPD [cytosol] => 0.25 Leave_ADP [cytosol] + Leave_OLEATE-CPD [compartment p] + 0.25 Leave_PROTON [cytosol] + 0.25 Leave_Pi [cytosol]

520. Leave R Oleate pc
   0.25 Leave_ATP [cytosol] + Leave_OLEATE-CPD [compartment p] => 0.25 Leave_ADP [cytosol] + Leave_OLEATE-CPD [cytosol] + 0.25 Leave_PROTON [cytosol] + 0.25 Leave_Pi [cytosol]

521. Leave R PALMITATE cp
   0.25 Leave_ATP [cytosol] + Leave_PALMITATE [cytosol] => 0.25 Leave_ADP [cytosol] + Leave_PALMITATE [compartment p] + 0.25 Leave_PROTON [cytosol] + 0.25 Leave_Pi [cytosol]

522. Leave R PALMITATE pc
   0.25 Leave_ATP [cytosol] + Leave_PALMITATE [compartment p] => 0.25 Leave_ADP [cytosol] + Leave_PALMITATE [cytosol] + 0.25 Leave_PROTON [cytosol] + 0.25 Leave_Pi [cytosol]

523. Leave R PHE cp
   0.25 Leave_ATP [cytosol] + Leave_PHE [cytosol] => 0.25 Leave_ADP [cytosol] + Leave_PHE [compartment p] + 0.25 Leave_PROTON [cytosol] + 0.25 Leave_Pi [cytosol]

524. Leave R PHE pc
   0.25 Leave_ATP [cytosol] + Leave_PHE [compartment p] => 0.25 Leave_ADP [cytosol] + Leave_PHE [cytosol] + 0.25 Leave_PROTON [cytosol] + 0.25 Leave_Pi [cytosol]

525. Leave R PYRUVATE H+ cm
   0.25 Leave_ATP [cytosol] + Leave_PYRUVATE [cytosol] => 0.25 Leave_ADP [cytosol] + 0.25 Leave_PROTON [cytosol] + Leave_PYRUVATE [mitochondrion] + 0.25 Leave_Pi [cytosol]

526. Leave R PYRUVATE H+ mc
   0.25 Leave_ATP [cytosol] + Leave_PYRUVATE [mitochondrion] => 0.25 Leave_ADP [cytosol] + 0.25 Leave_PROTON [cytosol] + Leave_PYRUVATE [cytosol] + 0.25 Leave_Pi [cytosol]

527. Leave R PYRUVATE cp
   0.25 Leave_ATP [cytosol] + Leave_PYRUVATE [cytosol] => 0.25 Leave_ADP [cytosol] + 0.25 Leave_PROTON [cytosol] + Leave_PYRUVATE [compartment p] + 0.25 Leave_Pi [cytosol]

528. Leave R PYRUVATE pc
   0.25 Leave_ATP [cytosol] + Leave_PYRUVATE [compartment p] => 0.25 Leave_ADP [cytosol] + 0.25 Leave_PROTON [cytosol] + Leave_PYRUVATE [cytosol] + 0.25 Leave_Pi [cytosol]

529. Leave R S-ALLANTOIN cx
   0.25 Leave_ATP [cytosol] + Leave_S-ALLANTOIN [cytosol] => 0.25 Leave_ADP [cytosol] + 0.25 Leave_PROTON [cytosol] + 0.25 Leave_Pi [cytosol] + Leave_S-ALLANTOIN [compartment x]

530. Leave R S-ALLANTOIN xc
   0.25 Leave_ATP [cytosol] + Leave_S-ALLANTOIN [compartment x] => 0.25 Leave_ADP [cytosol] + 0.25 Leave_PROTON [cytosol] + 0.25 Leave_Pi [cytosol] + Leave_S-ALLANTOIN [cytosol]

531. Leave R SER cm
   0.25 Leave_ATP [cytosol] + Leave_SER [cytosol] => 0.25 Leave_ADP [cytosol] + 0.25 Leave_PROTON [cytosol] + 0.25 Leave_Pi [cytosol] + Leave_SER [mitochondrion]

532. Leave R SER mc
   0.25 Leave_ATP [cytosol] + Leave_SER [mitochondrion] => 0.25 Leave_ADP [cytosol] + 0.25 Leave_PROTON [cytosol] + 0.25 Leave_Pi [cytosol] + Leave_SER [cytosol]

533. Leave R SER cp
   0.25 Leave_ATP [cytosol] + Leave_SER [cytosol] => 0.25 Leave_ADP [cytosol] + 0.25 Leave_PROTON [cytosol] + 0.25 Leave_Pi [cytosol] + Leave_SER [compartment p]

534. Leave R SER pc
   0.25 Leave_ATP [cytosol] + Leave_SER [compartment p] => 0.25 Leave_ADP [cytosol] + 0.25 Leave_PROTON [cytosol] + 0.25 Leave_Pi [cytosol] + Leave_SER [cytosol]

535. Leave R SER cx
   0.25 Leave_ATP [cytosol] + Leave_SER [cytosol] => 0.25 Leave_ADP [cytosol] + 0.25 Leave_PROTON [cytosol] + 0.25 Leave_Pi [cytosol] + Leave_SER [compartment x]

536. Leave R SER xc
   0.25 Leave_ATP [cytosol] + Leave_SER [compartment x] => 0.25 Leave_ADP [cytosol] + 0.25 Leave_PROTON [cytosol] + 0.25 Leave_Pi [cytosol] + Leave_SER [cytosol]

537. Leave R SO4 cp
   0.25 Leave_ATP [cytosol] + Leave_SULFATE [cytosol] => 0.25 Leave_ADP [cytosol] + 0.25 Leave_PROTON [cytosol] + 0.25 Leave_Pi [cytosol] + Leave_SULFATE [compartment p]

538. Leave R SO4 pc
   0.25 Leave_ATP [cytosol] + Leave_SULFATE [compartment p] => 0.25 Leave_ADP [cytosol] + 0.25 Leave_PROTON [cytosol] + 0.25 Leave_Pi [cytosol] + Leave_SULFATE [cytosol]

539. Leave R Stearate cp
   0.25 Leave_ATP [cytosol] + Leave STEARIC ACID [cytosol] => 0.25 Leave_ADP [cytosol] + 0.25 Leave_PROTON [cytosol] + 0.25 Leave_Pi [cytosol] + Leave STEARIC ACID [compartment p]

540. Leave R Stearate pc
   0.25 Leave_ATP [cytosol] + Leave STEARIC ACID [compartment p] => 0.25 Leave_ADP [cytosol] + 0.25 Leave_PROTON [cytosol] + 0.25 Leave_Pi [cytosol] + Leave STEARIC ACID [cytosol]

541. Leave R THF cm
   0.25 Leave_ATP [cytosol] + Leave_THF [cytosol] => 0.25 Leave_ADP [cytosol] + 0.25 Leave_PROTON [cytosol] + 0.25 Leave_Pi [cytosol] + Leave_THF [mitochondrion]

542. Leave R THF mc
   0.25 Leave_ATP [cytosol] + Leave_THF [mitochondrion] => 0.25 Leave_ADP [cytosol] + 0.25 Leave_PROTON [cytosol] + 0.25 Leave_Pi [cytosol] + Leave_THF [cytosol]

543. Leave R THF cp
   0.25 Leave_ATP [cytosol] + Leave_THF [cytosol] => 0.25 Leave_ADP [cytosol] + 0.25 Leave_PROTON [cytosol] + 0.25 Leave_Pi [cytosol] + Leave_THF [compartment p]

544. Leave R THF pc
   0.25 Leave_ATP [cytosol] + Leave_THF [compartment p] => 0.25 Leave_ADP [cytosol] + 0.25 Leave_PROTON [cytosol] + 0.25 Leave_Pi [cytosol] + Leave_THF [cytosol]

545. Leave R THREO-DS-ISO-CITRATE cx
   0.25 Leave_ATP [cytosol] + Leave_THREO-DS-ISO-CITRATE [cytosol] => 0.25 Leave_ADP [cytosol] + 0.25 Leave_PROTON [cytosol] + 0.25 Leave_Pi [cytosol] + Leave_THREO-DS-ISO-CITRATE [compartment x]

546. Leave R THREO-DS-ISO-CITRATE xc
   0.25 Leave_ATP [cytosol] + Leave_THREO-DS-ISO-CITRATE [compartment x] => 0.25 Leave_ADP [cytosol] + 0.25 Leave_PROTON [cytosol] + 0.25 Leave_Pi [cytosol] + Leave_THREO-DS-ISO-CITRATE [cytosol]

547. Leave R THR cp
   0.25 Leave_ATP [cytosol] + Leave_THR [cytosol] => 0.25 Leave_ADP [cytosol] + 0.25 Leave_PROTON [cytosol] + 0.25 Leave_Pi [cytosol] + Leave_THR [compartment p]

548. Leave R THR pc
   0.25 Leave_ATP [cytosol] + Leave_THR [compartment p] => 0.25 Leave_ADP [cytosol] + 0.25 Leave_PROTON [cytosol] + 0.25 Leave_Pi [cytosol] + Leave_THR [cytosol]

549. Leave R TMP cm
   0.25 Leave_ATP [cytosol] + Leave_TMP [cytosol] => 0.25 Leave_ADP [cytosol] + 0.25 Leave_PROTON [cytosol] + 0.25 Leave_Pi [cytosol] + Leave_TMP [mitochondrion]

550. Leave R TMP mc
   0.25 Leave_ATP [cytosol] + Leave_TMP [mitochondrion] => 0.25 Leave_ADP [cytosol] + 0.25 Leave_PROTON [cytosol] + 0.25 Leave_Pi [cytosol] + Leave_TMP [cytosol]

551. Leave R TRP cp
   0.25 Leave_ATP [cytosol] + Leave_TRP [cytosol] => 0.25 Leave_ADP [cytosol] + 0.25 Leave_PROTON [cytosol] + 0.25 Leave_Pi [cytosol] + Leave_TRP [compartment p]

552. Leave R TRP pc
   0.25 Leave_ATP [cytosol] + Leave_TRP [compartment p] => 0.25 Leave_ADP [cytosol] + 0.25 Leave_PROTON [cytosol] + 0.25 Leave_Pi [cytosol] + Leave_TRP [cytosol]

553. Leave R TYR cp
   0.25 Leave_ATP [cytosol] + Leave_TYR [cytosol] => 0.25 Leave_ADP [cytosol] + 0.25 Leave_PROTON [cytosol] + 0.25 Leave_Pi [cytosol] + Leave_TYR [compartment p]

554. Leave R TYR pc
   0.25 Leave_ATP [cytosol] + Leave_TYR [compartment p] => 0.25 Leave_ADP [cytosol] + 0.25 Leave_PROTON [cytosol] + 0.25 Leave_Pi [cytosol] + Leave_TYR [cytosol]

555. Leave R URATE cx
   0.25 Leave_ATP [cytosol] + Leave_URATE [cytosol] => 0.25 Leave_ADP [cytosol] + 0.25 Leave_PROTON [cytosol] + 0.25 Leave_Pi [cytosol] + Leave_URATE [compartment x]

556. Leave R URATE xc
   0.25 Leave_ATP [cytosol] + Leave_URATE [compartment x] => 0.25 Leave_ADP [cytosol] + 0.25 Leave_PROTON [cytosol] + 0.25 Leave_Pi [cytosol] + Leave_URATE [cytosol]

557. Leave R UREA cm
   0.25 Leave_ATP [cytosol] + Leave_UREA [cytosol] => 0.25 Leave_ADP [cytosol] + 0.25 Leave_PROTON [cytosol] + 0.25 Leave_Pi [cytosol] + Leave_UREA [mitochondrion]

558. Leave R UREA mc
   0.25 Leave_ATP [cytosol] + Leave_UREA [mitochondrion] => 0.25 Leave_ADP [cytosol] + 0.25 Leave_PROTON [cytosol] + 0.25 Leave_Pi [cytosol] + Leave_UREA [cytosol]

559. Leave R UTP cp
   0.25 Leave_ATP [cytosol] + Leave_UTP [cytosol] => 0.25 Leave_ADP [cytosol] + 0.25 Leave_PROTON [cytosol] + 0.25 Leave_Pi [cytosol] + Leave_UTP [compartment p]

560. Leave R UTP pc
   0.25 Leave_ATP [cytosol] + Leave_UTP [compartment p] => 0.25 Leave_ADP [cytosol] + 0.25 Leave_PROTON [cytosol] + 0.25 Leave_Pi [cytosol] + Leave_UTP [cytosol]

561. Leave R VAL cp
   0.25 Leave_ATP [cytosol] + Leave_VAL [cytosol] => 0.25 Leave_ADP [cytosol] + 0.25 Leave_PROTON [cytosol] + 0.25 Leave_Pi [cytosol] + Leave_VAL [compartment p]

562. Leave R VAL pc
   0.25 Leave_ATP [cytosol] + Leave_VAL [compartment p] => 0.25 Leave_ADP [cytosol] + 0.25 Leave_PROTON [cytosol] + 0.25 Leave_Pi [cytosol] + Leave_VAL [cytosol]

563. Nodule R 10-FORMYL-THF cp
   Nodule_10-FORMYL-THF [cytosol] + 0.25 Nodule_ATP [cytosol] => Nodule_10-FORMYL-THF [compartment p] + 0.25 Nodule_ADP [cytosol] + 0.25 Nodule_MNXM1 [cytosol] + 0.25 Nodule_MNXM9 [cytosol]

564. Nodule R ACET cx
   Nodule_ACET [cytosol] + 0.25 Nodule_ATP [cytosol] => Nodule_ACET [compartment x] + 0.25 Nodule_ADP [cytosol] + 0.25 Nodule_MNXM1 [cytosol] + 0.25 Nodule_MNXM9 [cytosol]

565. Nodule R AMP pc
   Nodule_AMP [compartment p] + 0.25 Nodule_ATP [cytosol] => 0.25 Nodule_ADP [cytosol] + Nodule_AMP [cytosol] + 0.25 Nodule_MNXM1 [cytosol] + 0.25 Nodule_MNXM9 [cytosol]

566. Nodule R FUM pc
   0.25 Nodule_ATP [cytosol] + Nodule_MNXM93 [compartment p] => 0.25 Nodule_ADP [cytosol] + 0.25 Nodule_MNXM1 [cytosol] + Nodule_MNXM93 [cytosol] + 0.25 Nodule_MNXM9 [cytosol]

567. Nodule R GLY pc
   0.25 Nodule_ATP [cytosol] + Nodule_MNXM29 [compartment p] => 0.25 Nodule_ADP [cytosol] + 0.25 Nodule_MNXM1 [cytosol] + Nodule_MNXM29 [cytosol] + 0.25 Nodule_MNXM9 [cytosol]

568. Nodule R L-ASPARTATE xc
   0.25 Nodule_ATP [cytosol] + Nodule_MNXM42 [compartment x] => 0.25 Nodule_ADP [cytosol] + 0.25 Nodule_MNXM1 [cytosol] + Nodule_MNXM42 [cytosol] + 0.25 Nodule_MNXM9 [cytosol]

569. Nodule R MAL xc
   0.25 Nodule_ATP [cytosol] + Nodule_MNXM98 [compartment x] => 0.25 Nodule_ADP [cytosol] + 0.25 Nodule_MNXM1 [cytosol] + Nodule_MNXM98 [cytosol] + 0.25 Nodule_MNXM9 [cytosol]

570. Nodule R METHYLENE-THF pc
   0.25 Nodule_ATP [cytosol] + Nodule_METHYLENE-THF [compartment p] => 0.25 Nodule_ADP [cytosol] + Nodule_METHYLENE-THF [cytosol] + 0.25 Nodule_MNXM1 [cytosol] + 0.25 Nodule_MNXM9 [cytosol]

571. Nodule R PYRUVATE pc
   0.25 Nodule_ATP [cytosol] + Nodule_MNXM23 [compartment p] => 0.25 Nodule_ADP [cytosol] + 0.25 Nodule_MNXM1 [cytosol] + Nodule_MNXM23 [cytosol] + 0.25 Nodule_MNXM9 [cytosol]

572. Nodule R S-ALLANTOIN xc
   0.25 Nodule_ATP [cytosol] + Nodule_S-ALLANTOIN [compartment x] => 0.25 Nodule_ADP [cytosol] + 0.25 Nodule_MNXM1 [cytosol] + 0.25 Nodule_MNXM9 [cytosol] + Nodule_S-ALLANTOIN [cytosol]

573. Nodule R URATE cx
   0.25 Nodule_ATP [cytosol] + Nodule_URATE [cytosol] => 0.25 Nodule_ADP [cytosol] + 0.25 Nodule_MNXM1 [cytosol] + 0.25 Nodule_MNXM9 [cytosol] + Nodule_URATE [compartment x]

574. Root R GLYOX cp
   0.25 Root_ATP [cytosol] + Root_GLYOX [cytosol] => 0.25 Root_ADP [cytosol] + Root_GLYOX [compartment p] + 0.25 Root_PROTON [cytosol] + 0.25 Root_Pi [cytosol]

575. Root R GLYOX pc
   0.25 Root_ATP [cytosol] + Root_GLYOX [compartment p] => 0.25 Root_ADP [cytosol] + Root_GLYOX [cytosol] + 0.25 Root_PROTON [cytosol] + 0.25 Root_Pi [cytosol]

576. Root R GLYOX cx
   0.25 Root_ATP [cytosol] + Root_GLYOX [cytosol] => 0.25 Root_ADP [cytosol] + Root_GLYOX [compartment x] + 0.25 Root_PROTON [cytosol] + 0.25 Root_Pi [cytosol]

577. Root R GLYOX xc
   0.25 Root_ATP [cytosol] + Root_GLYOX [compartment x] => 0.25 Root_ADP [cytosol] + Root_GLYOX [cytosol] + 0.25 Root_PROTON [cytosol] + 0.25 Root_Pi [cytosol]

578. Root R GLY cp
   0.25 Root_ATP [cytosol] + Root_GLY [cytosol] => 0.25 Root_ADP [cytosol] + Root_GLY [compartment p] + 0.25 Root_PROTON [cytosol] + 0.25 Root_Pi [cytosol]

579. Root R GLY pc
   0.25 Root_ATP [cytosol] + Root_GLY [compartment p] => 0.25 Root_ADP [cytosol] + Root_GLY [cytosol] + 0.25 Root_PROTON [cytosol] + 0.25 Root_Pi [cytosol]

580. Root R GLY cx
   0.25 Root_ATP [cytosol] + Root_GLY [cytosol] => 0.25 Root_ADP [cytosol] + Root_GLY [compartment x] + 0.25 Root_PROTON [cytosol] + 0.25 Root_Pi [cytosol]

581. Root R GLY xc
   0.25 Root_ATP [cytosol] + Root_GLY [compartment x] => 0.25 Root_ADP [cytosol] + Root_GLY [cytosol] + 0.25 Root_PROTON [cytosol] + 0.25 Root_Pi [cytosol]

582. Root R Glycolate cp
   0.25 Root_ATP [cytosol] + Root_GLYCOLLATE [cytosol] => 0.25 Root_ADP [cytosol] + Root_GLYCOLLATE [compartment p] + 0.25 Root_PROTON [cytosol] + 0.25 Root_Pi [cytosol]

583. Root R Glycolate pc
   0.25 Root_ATP [cytosol] + Root_GLYCOLLATE [compartment p] => 0.25 Root_ADP [cytosol] + Root_GLYCOLLATE [cytosol] + 0.25 Root_PROTON [cytosol] + 0.25 Root_Pi [cytosol]

584. Root R Glycolate cx
   0.25 Root_ATP [cytosol] + Root_GLYCOLLATE [cytosol] => 0.25 Root_ADP [cytosol] + Root_GLYCOLLATE [compartment x] + 0.25 Root_PROTON [cytosol] + 0.25 Root_Pi [cytosol]

585. Root R Glycolate xc
   0.25 Root_ATP [cytosol] + Root_GLYCOLLATE [compartment x] => 0.25 Root_ADP [cytosol] + Root_GLYCOLLATE [cytosol] + 0.25 Root_PROTON [cytosol] + 0.25 Root_Pi [cytosol]

586. Root R HIS cp
   0.25 Root_ATP [cytosol] + Root_HIS [cytosol] => 0.25 Root_ADP [cytosol] + Root_HIS [compartment p] + 0.25 Root_PROTON [cytosol] + 0.25 Root_Pi [cytosol]

587. Root R HIS pc
   0.25 Root_ATP [cytosol] + Root_HIS [compartment p] => 0.25 Root_ADP [cytosol] + Root_HIS [cytosol] + 0.25 Root_PROTON [cytosol] + 0.25 Root_Pi [cytosol]

588. Root R HOMO-CYS cp
   0.25 Root_ATP [cytosol] + Root_HOMO-CYS [cytosol] => 0.25 Root_ADP [cytosol] + Root_HOMO-CYS [compartment p] + 0.25 Root_PROTON [cytosol] + 0.25 Root_Pi [cytosol]

589. Root R HOMO-CYS pc
   0.25 Root_ATP [cytosol] + Root_HOMO-CYS [compartment p] => 0.25 Root_ADP [cytosol] + Root_HOMO-CYS [cytosol] + 0.25 Root_PROTON [cytosol] + 0.25 Root_Pi [cytosol]

590. Root R HS cm
   0.25 Root_ATP [cytosol] + Root_HS [cytosol] => 0.25 Root_ADP [cytosol] + Root_HS [mitochondrion] + 0.25 Root_PROTON [cytosol] + 0.25 Root_Pi [cytosol]

591. Root R HS mc
   0.25 Root_ATP [cytosol] + Root_HS [mitochondrion] => 0.25 Root_ADP [cytosol] + Root_HS [cytosol] + 0.25 Root_PROTON [cytosol] + 0.25 Root_Pi [cytosol]

592. Root R HS cp
   0.25 Root_ATP [cytosol] + Root_HS [cytosol] => 0.25 Root_ADP [cytosol] + Root_HS [compartment p] + 0.25 Root_PROTON [cytosol] + 0.25 Root_Pi [cytosol]

593. Root R HS pc
   0.25 Root_ATP [cytosol] + Root_HS [compartment p] => 0.25 Root_ADP [cytosol] + Root_HS [cytosol] + 0.25 Root_PROTON [cytosol] + 0.25 Root_Pi [cytosol]

594. Root R ILE cp
   0.25 Root_ATP [cytosol] + Root_ILE [cytosol] => 0.25 Root_ADP [cytosol] + Root_ILE [compartment p] + 0.25 Root_PROTON [cytosol] + 0.25 Root_Pi [cytosol]

595. Root R ILE pc
   0.25 Root_ATP [cytosol] + Root_ILE [compartment p] => 0.25 Root_ADP [cytosol] + Root_ILE [cytosol] + 0.25 Root_PROTON [cytosol] + 0.25 Root_Pi [cytosol]

596. Root R L-GAMMA-GLUTAMYLCYSTEINE cp
   0.25 Root_ATP [cytosol] + Root_L-GAMMA-GLUTAMYLCYSTEINE [cytosol] => 0.25 Root_ADP [cytosol] + Root_L-GAMMA-GLUTAMYLCYSTEINE [compartment p] + 0.25 Root_PROTON [cytosol] + 0.25 Root_Pi [cytosol]

597. Root R L-GAMMA-GLUTAMYLCYSTEINE pc
   0.25 Root_ATP [cytosol] + Root_L-GAMMA-GLUTAMYLCYSTEINE [compartment p] => 0.25 Root_ADP [cytosol] + Root_L-GAMMA-GLUTAMYLCYSTEINE [cytosol] + 0.25 Root_PROTON [cytosol] + 0.25 Root_Pi [cytosol]

598. Root R LEU cm
   0.25 Root_ATP [cytosol] + Root_LEU [cytosol] => 0.25 Root_ADP [cytosol] + Root_LEU [mitochondrion] + 0.25 Root_PROTON [cytosol] + 0.25 Root_Pi [cytosol]

599. Root R LEU mc
   0.25 Root_ATP [cytosol] + Root_LEU [mitochondrion] => 0.25 Root_ADP [cytosol] + Root_LEU [cytosol] + 0.25 Root_PROTON [cytosol] + 0.25 Root_Pi [cytosol]

600. Root R LEU cp
   0.25 Root_ATP [cytosol] + Root_LEU [cytosol] => 0.25 Root_ADP [cytosol] + Root_LEU [compartment p] + 0.25 Root_PROTON [cytosol] + 0.25 Root_Pi [cytosol]

601. Root R LEU pc
   0.25 Root_ATP [cytosol] + Root_LEU [compartment p] => 0.25 Root_ADP [cytosol] + Root_LEU [cytosol] + 0.25 Root_PROTON [cytosol] + 0.25 Root_Pi [cytosol]

602. Root R LYS cp
   0.25 Root_ATP [cytosol] + Root_LYS [cytosol] => 0.25 Root_ADP [cytosol] + Root_LYS [compartment p] + 0.25 Root_PROTON [cytosol] + 0.25 Root_Pi [cytosol]

603. Root R LYS pc
   0.25 Root_ATP [cytosol] + Root_LYS [compartment p] => 0.25 Root_ADP [cytosol] + Root_LYS [cytosol] + 0.25 Root_PROTON [cytosol] + 0.25 Root_Pi [cytosol]

604. Root R Linoleate cp
   0.25 Root_ATP [cytosol] + Root LINOLEIC ACID [cytosol] => 0.25 Root_ADP [cytosol] + Root LINOLEIC ACID [compartment p] + 0.25 Root_PROTON [cytosol] + 0.25 Root_Pi [cytosol]

605. Root R Linoleate pc
   0.25 Root_ATP [cytosol] + Root LINOLEIC ACID [compartment p] => 0.25 Root_ADP [cytosol] + Root LINOLEIC ACID [cytosol] + 0.25 Root_PROTON [cytosol] + 0.25 Root_Pi [cytosol]

606. Root R METHYLENE-THF cm
   0.25 Root_ATP [cytosol] + Root_METHYLENE-THF [cytosol] => 0.25 Root_ADP [cytosol] + Root_METHYLENE-THF [mitochondrion] + 0.25 Root_PROTON [cytosol] + 0.25 Root_Pi [cytosol]

607. Root R METHYLENE-THF mc
   0.25 Root_ATP [cytosol] + Root_METHYLENE-THF [mitochondrion] => 0.25 Root_ADP [cytosol] + Root_METHYLENE-THF [cytosol] + 0.25 Root_PROTON [cytosol] + 0.25 Root_Pi [cytosol]

608. Root R METHYLENE-THF cp
   0.25 Root_ATP [cytosol] + Root_METHYLENE-THF [cytosol] => 0.25 Root_ADP [cytosol] + Root_METHYLENE-THF [compartment p] + 0.25 Root_PROTON [cytosol] + 0.25 Root_Pi [cytosol]

609. Root R METHYLENE-THF pc
   0.25 Root_ATP [cytosol] + Root_METHYLENE-THF [compartment p] => 0.25 Root_ADP [cytosol] + Root_METHYLENE-THF [cytosol] + 0.25 Root_PROTON [cytosol] + 0.25 Root_Pi [cytosol]

610. Root R MET cp
   0.25 Root_ATP [cytosol] + Root_MET [cytosol] => 0.25 Root_ADP [cytosol] + Root_MET [compartment p] + 0.25 Root_PROTON [cytosol] + 0.25 Root_Pi [cytosol]

611. Root R MET pc
   0.25 Root_ATP [cytosol] + Root_MET [compartment p] => 0.25 Root_ADP [cytosol] + Root_MET [cytosol] + 0.25 Root_PROTON [cytosol] + 0.25 Root_Pi [cytosol]

612. Root R MG+2 cp
   0.25 Root_ATP [cytosol] + Root_MG+2 [cytosol] => 0.25 Root_ADP [cytosol] + Root_Mg+2 [compartment p] + 0.25 Root_PROTON [cytosol] + 0.25 Root_Pi [cytosol]

613. Root R MG+2 pc
   0.25 Root_ATP [cytosol] + Root_Mg+2 [compartment p] => 0.25 Root_ADP [cytosol] + Root_MG+2 [cytosol] + 0.25 Root_PROTON [cytosol] + 0.25 Root_Pi [cytosol]

614. Root R OROTATE cp
   0.25 Root_ATP [cytosol] + Root_OROTATE [cytosol] => 0.25 Root_ADP [cytosol] + Root_OROTATE [compartment p] + 0.25 Root_PROTON [cytosol] + 0.25 Root_Pi [cytosol]

615. Root R OROTATE pc
   0.25 Root_ATP [cytosol] + Root_OROTATE [compartment p] => 0.25 Root_ADP [cytosol] + Root_OROTATE [cytosol] + 0.25 Root_PROTON [cytosol] + 0.25 Root_Pi [cytosol]

616. Root R Oleate cp
   0.25 Root_ATP [cytosol] + Root_OLEATE-CPD [cytosol] => 0.25 Root_ADP [cytosol] + Root_OLEATE-CPD [compartment p] + 0.25 Root_PROTON [cytosol] + 0.25 Root_Pi [cytosol]

617. Root R Oleate pc
   0.25 Root_ATP [cytosol] + Root_OLEATE-CPD [compartment p] => 0.25 Root_ADP [cytosol] + Root_OLEATE-CPD [cytosol] + 0.25 Root_PROTON [cytosol] + 0.25 Root_Pi [cytosol]

618. Root R P-AMINO-BENZOATE cm
   0.25 Root_ATP [cytosol] + Root_P-AMINO-BENZOATE [cytosol] => 0.25 Root_ADP [cytosol] + Root_P-AMINO-BENZOATE [mitochondrion] + 0.25 Root_PROTON [cytosol] + 0.25 Root_Pi [cytosol]

619. Root R P-AMINO-BENZOATE mc
   0.25 Root_ATP [cytosol] + Root_P-AMINO-BENZOATE [mitochondrion] => 0.25 Root_ADP [cytosol] + Root_P-AMINO-BENZOATE [cytosol] + 0.25 Root_PROTON [cytosol] + 0.25 Root_Pi [cytosol]

620. Root R P-AMINO-BENZOATE cp
   0.25 Root_ATP [cytosol] + Root_P-AMINO-BENZOATE [cytosol] => 0.25 Root_ADP [cytosol] + Root_P-AMINO-BENZOATE [compartment p] + 0.25 Root_PROTON [cytosol] + 0.25 Root_Pi [cytosol]

621. Root R P-AMINO-BENZOATE pc
   0.25 Root_ATP [cytosol] + Root_P-AMINO-BENZOATE [compartment p] => 0.25 Root_ADP [cytosol] + Root_P-AMINO-BENZOATE [cytosol] + 0.25 Root_PROTON [cytosol] + 0.25 Root_Pi [cytosol]

622. Root R PALMITATE cp
   0.25 Root_ATP [cytosol] + Root_PALMITATE [cytosol] => 0.25 Root_ADP [cytosol] + Root_PALMITATE [compartment p] + 0.25 Root_PROTON [cytosol] + 0.25 Root_Pi [cytosol]

623. Root R PALMITATE pc
   0.25 Root_ATP [cytosol] + Root_PALMITATE [compartment p] => 0.25 Root_ADP [cytosol] + Root_PALMITATE [cytosol] + 0.25 Root_PROTON [cytosol] + 0.25 Root_Pi [cytosol]

624. Root R PHE cp
   0.25 Root_ATP [cytosol] + Root_PHE [cytosol] => 0.25 Root_ADP [cytosol] + Root_PHE [compartment p] + 0.25 Root_PROTON [cytosol] + 0.25 Root_Pi [cytosol]

625. Root R PHE pc
   0.25 Root_ATP [cytosol] + Root_PHE [compartment p] => 0.25 Root_ADP [cytosol] + Root_PHE [cytosol] + 0.25 Root_PROTON [cytosol] + 0.25 Root_Pi [cytosol]

626. Root R PRO cm
   0.25 Root_ATP [cytosol] + Root_PRO [cytosol] => 0.25 Root_ADP [cytosol] + 0.25 Root_PROTON [cytosol] + Root_PRO [mitochondrion] + 0.25 Root_Pi [cytosol]

627. Root R PRO mc
   0.25 Root_ATP [cytosol] + Root_PRO [mitochondrion] => 0.25 Root_ADP [cytosol] + 0.25 Root_PROTON [cytosol] + Root_PRO [cytosol] + 0.25 Root_Pi [cytosol]

628. Root R PRO cp
   0.25 Root_ATP [cytosol] + Root_PRO [cytosol] => 0.25 Root_ADP [cytosol] + 0.25 Root_PROTON [cytosol] + Root_PRO [compartment p] + 0.25 Root_Pi [cytosol]

629. Root R PRO pc
   0.25 Root_ATP [cytosol] + Root_PRO [compartment p] => 0.25 Root_ADP [cytosol] + 0.25 Root_PROTON [cytosol] + Root_PRO [cytosol] + 0.25 Root_Pi [cytosol]

630. Root R PYRUVATE H+ cm
   0.25 Root_ATP [cytosol] + Root_PYRUVATE [cytosol] => 0.25 Root_ADP [cytosol] + 0.25 Root_PROTON [cytosol] + Root_PYRUVATE [mitochondrion] + 0.25 Root_Pi [cytosol]

631. Root R PYRUVATE H+ mc
   0.25 Root_ATP [cytosol] + Root_PYRUVATE [mitochondrion] => 0.25 Root_ADP [cytosol] + 0.25 Root_PROTON [cytosol] + Root_PYRUVATE [cytosol] + 0.25 Root_Pi [cytosol]

632. Root R PYRUVATE cp
   0.25 Root_ATP [cytosol] + Root_PYRUVATE [cytosol] => 0.25 Root_ADP [cytosol] + 0.25 Root_PROTON [cytosol] + Root_PYRUVATE [compartment p] + 0.25 Root_Pi [cytosol]

633. Root R PYRUVATE pc
   0.25 Root_ATP [cytosol] + Root_PYRUVATE [compartment p] => 0.25 Root_ADP [cytosol] + 0.25 Root_PROTON [cytosol] + Root_PYRUVATE [cytosol] + 0.25 Root_Pi [cytosol]

634. Root R S-ALLANTOIN cx
   0.25 Root_ATP [cytosol] + Root_S-ALLANTOIN [cytosol] => 0.25 Root_ADP [cytosol] + 0.25 Root_PROTON [cytosol] + 0.25 Root_Pi [cytosol] + Root_S-ALLANTOIN [compartment x]

635. Root R S-ALLANTOIN xc
   0.25 Root_ATP [cytosol] + Root_S-ALLANTOIN [compartment x] => 0.25 Root_ADP [cytosol] + 0.25 Root_PROTON [cytosol] + 0.25 Root_Pi [cytosol] + Root_S-ALLANTOIN [cytosol]

636. Root R SER cm
   0.25 Root_ATP [cytosol] + Root_SER [cytosol] => 0.25 Root_ADP [cytosol] + 0.25 Root_PROTON [cytosol] + 0.25 Root_Pi [cytosol] + Root_SER [mitochondrion]

637. Root R SER mc
   0.25 Root_ATP [cytosol] + Root_SER [mitochondrion] => 0.25 Root_ADP [cytosol] + 0.25 Root_PROTON [cytosol] + 0.25 Root_Pi [cytosol] + Root_SER [cytosol]

638. Root R SER cp
   0.25 Root_ATP [cytosol] + Root_SER [cytosol] => 0.25 Root_ADP [cytosol] + 0.25 Root_PROTON [cytosol] + 0.25 Root_Pi [cytosol] + Root_SER [compartment p]

639. Root R SER pc
   0.25 Root_ATP [cytosol] + Root_SER [compartment p] => 0.25 Root_ADP [cytosol] + 0.25 Root_PROTON [cytosol] + 0.25 Root_Pi [cytosol] + Root_SER [cytosol]

640. Root R SO3 cx
   0.25 Root_ATP [cytosol] + Root_SO3 [cytosol] => 0.25 Root_ADP [cytosol] + 0.25 Root_PROTON [cytosol] + 0.25 Root_Pi [cytosol] + Root_SO3 [compartment x]

641. Root R SO3 xc
   0.25 Root_ATP [cytosol] + Root_SO3 [compartment x] => 0.25 Root_ADP [cytosol] + 0.25 Root_PROTON [cytosol] + 0.25 Root_Pi [cytosol] + Root_SO3 [cytosol]

642. Root R SO4 cp
   0.25 Root_ATP [cytosol] + Root_SULFATE [cytosol] => 0.25 Root_ADP [cytosol] + 0.25 Root_PROTON [cytosol] + 0.25 Root_Pi [cytosol] + Root_SULFATE [compartment p]

643. Root R SO4 pc
   0.25 Root_ATP [cytosol] + Root_SULFATE [compartment p] => 0.25 Root_ADP [cytosol] + 0.25 Root_PROTON [cytosol] + 0.25 Root_Pi [cytosol] + Root_SULFATE [cytosol]

644. Root R SO4 cx
   0.25 Root_ATP [cytosol] + Root_SULFATE [cytosol] => 0.25 Root_ADP [cytosol] + 0.25 Root_PROTON [cytosol] + 0.25 Root_Pi [cytosol] + Root_SULFATE [compartment x]

645. Root R SO4 xc
   0.25 Root_ATP [cytosol] + Root_SULFATE [compartment x] => 0.25 Root_ADP [cytosol] + 0.25 Root_PROTON [cytosol] + 0.25 Root_Pi [cytosol] + Root_SULFATE [cytosol]

646. Root R Stearate cp
   0.25 Root_ATP [cytosol] + Root STEARIC ACID [cytosol] => 0.25 Root_ADP [cytosol] + 0.25 Root_PROTON [cytosol] + 0.25 Root_Pi [cytosol] + Root STEARIC ACID [compartment p]

647. Root R Stearate pc
   0.25 Root_ATP [cytosol] + Root STEARIC ACID [compartment p] => 0.25 Root_ADP [cytosol] + 0.25 Root_PROTON [cytosol] + 0.25 Root_Pi [cytosol] + Root STEARIC ACID [cytosol]

648. Root R THF cm
   0.25 Root_ATP [cytosol] + Root_THF [cytosol] => 0.25 Root_ADP [cytosol] + 0.25 Root_PROTON [cytosol] + 0.25 Root_Pi [cytosol] + Root_THF [mitochondrion]

649. Root R THF mc
   0.25 Root_ATP [cytosol] + Root_THF [mitochondrion] => 0.25 Root_ADP [cytosol] + 0.25 Root_PROTON [cytosol] + 0.25 Root_Pi [cytosol] + Root_THF [cytosol]

650. Root R THF cp
   0.25 Root_ATP [cytosol] + Root_THF [cytosol] => 0.25 Root_ADP [cytosol] + 0.25 Root_PROTON [cytosol] + 0.25 Root_Pi [cytosol] + Root_THF [compartment p]

651. Root R THF pc
   0.25 Root_ATP [cytosol] + Root_THF [compartment p] => 0.25 Root_ADP [cytosol] + 0.25 Root_PROTON [cytosol] + 0.25 Root_Pi [cytosol] + Root_THF [cytosol]

652. Root R THREO-DS-ISO-CITRATE cx
   0.25 Root_ATP [cytosol] + Root_THREO-DS-ISO-CITRATE [cytosol] => 0.25 Root_ADP [cytosol] + 0.25 Root_PROTON [cytosol] + 0.25 Root_Pi [cytosol] + Root_THREO-DS-ISO-CITRATE [compartment x]

653. Root R THREO-DS-ISO-CITRATE xc
   0.25 Root_ATP [cytosol] + Root_THREO-DS-ISO-CITRATE [compartment x] => 0.25 Root_ADP [cytosol] + 0.25 Root_PROTON [cytosol] + 0.25 Root_Pi [cytosol] + Root_THREO-DS-ISO-CITRATE [cytosol]

654. Root R THR cp
   0.25 Root_ATP [cytosol] + Root_THR [cytosol] => 0.25 Root_ADP [cytosol] + 0.25 Root_PROTON [cytosol] + 0.25 Root_Pi [cytosol] + Root_THR [compartment p]

655. Root R THR pc
   0.25 Root_ATP [cytosol] + Root_THR [compartment p] => 0.25 Root_ADP [cytosol] + 0.25 Root_PROTON [cytosol] + 0.25 Root_Pi [cytosol] + Root_THR [cytosol]

656. Root R TMP cm
   0.25 Root_ATP [cytosol] + Root_TMP [cytosol] => 0.25 Root_ADP [cytosol] + 0.25 Root_PROTON [cytosol] + 0.25 Root_Pi [cytosol] + Root_TMP [mitochondrion]

657. Root R TMP mc
   0.25 Root_ATP [cytosol] + Root_TMP [mitochondrion] => 0.25 Root_ADP [cytosol] + 0.25 Root_PROTON [cytosol] + 0.25 Root_Pi [cytosol] + Root_TMP [cytosol]

658. Root R TRP cp
   0.25 Root_ATP [cytosol] + Root_TRP [cytosol] => 0.25 Root_ADP [cytosol] + 0.25 Root_PROTON [cytosol] + 0.25 Root_Pi [cytosol] + Root_TRP [compartment p]

659. Root R TRP pc
   0.25 Root_ATP [cytosol] + Root_TRP [compartment p] => 0.25 Root_ADP [cytosol] + 0.25 Root_PROTON [cytosol] + 0.25 Root_Pi [cytosol] + Root_TRP [cytosol]

660. Root R TYR cp
   0.25 Root_ATP [cytosol] + Root_TYR [cytosol] => 0.25 Root_ADP [cytosol] + 0.25 Root_PROTON [cytosol] + 0.25 Root_Pi [cytosol] + Root_TYR [compartment p]

661. Root R TYR pc
   0.25 Root_ATP [cytosol] + Root_TYR [compartment p] => 0.25 Root_ADP [cytosol] + 0.25 Root_PROTON [cytosol] + 0.25 Root_Pi [cytosol] + Root_TYR [cytosol]

662. Root R URATE cx
   0.25 Root_ATP [cytosol] + Root_URATE [cytosol] => 0.25 Root_ADP [cytosol] + 0.25 Root_PROTON [cytosol] + 0.25 Root_Pi [cytosol] + Root_URATE [compartment x]

663. Root R URATE xc
   0.25 Root_ATP [cytosol] + Root_URATE [compartment x] => 0.25 Root_ADP [cytosol] + 0.25 Root_PROTON [cytosol] + 0.25 Root_Pi [cytosol] + Root_URATE [cytosol]

664. Root R UTP cp
   0.25 Root_ATP [cytosol] + Root_UTP [cytosol] => 0.25 Root_ADP [cytosol] + 0.25 Root_PROTON [cytosol] + 0.25 Root_Pi [cytosol] + Root_UTP [compartment p]

665. Root R UTP pc
   0.25 Root_ATP [cytosol] + Root_UTP [compartment p] => 0.25 Root_ADP [cytosol] + 0.25 Root_PROTON [cytosol] + 0.25 Root_Pi [cytosol] + Root_UTP [cytosol]

666. Root R VAL cp
   0.25 Root_ATP [cytosol] + Root_VAL [cytosol] => 0.25 Root_ADP [cytosol] + 0.25 Root_PROTON [cytosol] + 0.25 Root_Pi [cytosol] + Root_VAL [compartment p]

667. Root R VAL pc
   0.25 Root_ATP [cytosol] + Root_VAL [compartment p] => 0.25 Root_ADP [cytosol] + 0.25 Root_PROTON [cytosol] + 0.25 Root_Pi [cytosol] + Root_VAL [cytosol]

668. Nodule R PROTON pc
   0.25 Nodule_ATP [cytosol] + Nodule_MNXM1 [compartment p] => 0.25 Nodule_ADP [cytosol] + 1.25 Nodule_MNXM1 [cytosol] + 0.25 Nodule_MNXM9 [cytosol]

669. Nodule R PROTON xc
   0.25 Nodule_ATP [cytosol] + Nodule_MNXM1 [compartment x] => 0.25 Nodule_ADP [cytosol] + 1.25 Nodule_MNXM1 [cytosol] + 0.25 Nodule_MNXM9 [cytosol]

670. Nodule R Pi xc
   0.25 Nodule_ATP [cytosol] + Nodule_MNXM9 [compartment x] => 0.25 Nodule_ADP [cytosol] + 0.25 Nodule_MNXM1 [cytosol] + 1.25 Nodule_MNXM9 [cytosol]

671. Leave R ATP cp
   1.25 Leave_ATP [cytosol] => 0.25 Leave_ADP [cytosol] + Leave_ATP [compartment p] + 0.25 Leave_PROTON [cytosol] + 0.25 Leave_Pi [cytosol]

672. Leave R ATP pc
   Leave_ATP [compartment p] => 0.25 Leave_ADP [cytosol] + 0.75 Leave_ATP [cytosol] + 0.25 Leave_PROTON [cytosol] + 0.25 Leave_Pi [cytosol]

673. Root R ATP cp
   1.25 Root_ATP [cytosol] => 0.25 Root_ADP [cytosol] + Root_ATP [compartment p] + 0.25 Root_PROTON [cytosol] + 0.25 Root_Pi [cytosol]

674. Root R ATP pc
   Root_ATP [compartment p] => 0.25 Root_ADP [cytosol] + 0.75 Root_ATP [cytosol] + 0.25 Root_PROTON [cytosol] + 0.25 Root_Pi [cytosol]